ethylene glycol biosynthesis (engineered) in an organism or community that the file does not name
Subsystem of Coproplasma_avistercoris_corn_gapFilled_adapted (ParkinsonLab/Chicken_microbiome), a genome-scale metabolic model of an organism or community that the file does not name. It holds 5 reactions and 3 genes.

1. Ethanol:NADP+ oxidoreductase (rxn00536_c0), EC 1.1.1.2
   NADP + Ethanol <-> H+ + NADPH + Acetaldehyde  (cytosol)
   Genes: k141_147_2614_1523

2. Glycerol:NADP+ oxidoreductase (rxn00765_c0), EC 1.1.1.2
   NADP + Glycerol <-> H+ + NADPH + D-Glyceraldehyde  (cytosol)
   Genes: k141_147_2614_1523 or k141_526_7344_8171

3. D-Xylonate hydro-lyase (rxn01753_c0), EC 4.2.1.82
   D-Xylonate -> H2O + 2-Dehydro-3-deoxy-D-xylonate  (cytosol)
   Genes: k141_243_1607_3250

4. indole-3-ethanol:NADP+ oxidoreductase (rxn01939_c0), EC 1.1.1.2
   NADP + Tryptophol <-> H+ + NADPH + Indoleacetaldehyde  (cytosol)
   Genes: k141_147_2614_1523

5. 6-Hydroxyhexanoate:NADP+ oxidoreductase (rxn03546_c0), EC 1.1.1.2
   NADP + 6-Hydroxyhexanoate <-> H+ + NADPH + 6-Oxohexanoate  (cytosol)
   Genes: k141_147_2614_1523

Genes: k141_147_2614_1523, k141_526_7344_8171, k141_243_1607_3250